Phenylalanine metabolism in Bacillus megaterium (strain ATCC 12872 / QMB1551)
Subsystem of Path2Models BMID000000140553, a genome-scale metabolic model of Bacillus megaterium (strain ATCC 12872 / QMB1551). It holds 20 reactions and 36 genes.
The model assigns no subsystems; reactions are grouped by the KEGG pathway of their KEGG reaction, so a group may be only a fragment of its pathway. Arrows are two-way because the pipeline did not curate directions.

- 2-oxoglutarate + L-phenylalanine ⇌ keto-phenylpyruvate + L-glutamate in the intracellular. L-Phenylalanine:2-oxoglutarate aminotransferase (EC 2.6.1.1, 2.6.1.24, 2.6.1.42, 2.6.1.5, 2.6.1.57, 2.6.1.58, 2.6.1.60, 2.6.1.7, 2.6.1.9), encoded by BMQ_4317 or BMQ_1397 or MetaCyc_GHSY_4948_MONOMER or MetaCyc_GHSY_1397_MONOMER.
- 2-oxoglutarate + D-phenylalanine zwitterion ⇌ keto-phenylpyruvate + D-glutamate in the intracellular. D-Phenylalanine:2-oxoglutarate aminotransferase (EC 2.6.1.21), encoded by BMQ_4038.
- H2O + D-phenylalanine zwitterion + an oxidized electron acceptor ⇌ NH4(+) + keto-phenylpyruvate + AH2 in the intracellular. D-phenylalanine:acceptor oxidoreductase (deaminating) (EC 1.4.99.1), encoded by BMQ_2349.
- H2O + NAD(+) + L-phenylalanine ⇌ H(+) + NADH(2-) + NH4(+) + keto-phenylpyruvate in the intracellular. L-phenylalanine:NAD+ oxidoreductase (deaminating) (EC 1.4.1.20, 1.4.1.9), encoded by BMQ_1397 or BMQ_4317 or MetaCyc_GHSY_5306_MONOMER.
- H2O + phenylacetaldehyde + NAD(+) ⇌ 2 H(+) + NADH(2-) + phenylacetate in the intracellular. Phenylacetaldehyde:NAD+ oxidoreductase (EC 1.2.1.39, 1.2.1.5), encoded by BMQ_2038 or MetaCyc_GHSY_2038_MONOMER.
- H(+) + NADH(2-) + 3-oxoadipyl-CoA(5-) ⇌ 3-hydroxyadipyl-CoA + NAD(+) in the intracellular. (S)-3-hydroxyacyl-CoA:NAD+ oxidoreductase (EC 1.1.1.157, 1.1.1.35), encoded by BMQ_2357 or BMQ_5184 or MetaCyc_GHSY_5007_MONOMER or MetaCyc_GHSY_2357_MONOMER or MetaCyc_GHSY_4732_MONOMER.
- H(+) + NADH(2-) + acetyl-CoA(4-) ⇌ CoA + acetaldehyde + NAD(+) in the intracellular. acetaldehyde:NAD+ oxidoreductase (CoA-acetylating) (EC 1.2.1.10), encoded by BMQ_3588 or MetaCyc_GHSY_2140_MONOMER or MetaCyc_GHSY_3588_MONOMER or MetaCyc_GHSY_3679_MONOMER.
- pyruvate + acetaldehyde ⇌ 4-hydroxy-2-oxopentanoate in the intracellular. 4-hydroxy-2-oxopentanoate pyruvate-lyase (acetaldehyde-forming) (EC 4.1.3.39), encoded by BMQ_1728 or BMQ_3587 or MetaCyc_GHSY_3587_MONOMER.
- H(+) + NADH(2-) + phenylacetaldehyde ⇌ 2-phenylethanol + NAD(+) in the intracellular. Phenylethylalcohol:NAD+ oxidoreductase (EC 1.1.1.1, 1.1.1.90), encoded by MetaCyc_GHSY_1767_MONOMER or MetaCyc_GHSY_3199_MONOMER or MetaCyc_GHSY_397_MONOMER or MetaCyc_GHSY_404_MONOMER or MetaCyc_GHSY_823_MONOMER or MetaCyc_GHSY_903_MONOMER or MetaCyc_GHSY_2383_MONOMER or MetaCyc_GHSY_2764_MONOMER or MetaCyc_GHSY_2807_MONOMER or MetaCyc_GHSY_4945_MONOMER or MetaCyc_GHSY_5107_MONOMER.
- H2O + phenylacetyl-CoA(4-) ⇌ H(+) + CoA + phenylacetate in the intracellular. R09840 (EC 3.1.2.-), encoded by BMQ_1952.
- H2O + phenylacetaldehyde + NADP(+) ⇌ H(+) + H(+) + phenylacetate + NADPH in the intracellular. Aldehyde:NADP+ oxidoreductase (EC 1.2.1.39, 1.2.1.5), encoded by BMQ_2038.
- diphosphate(3-) + AMP + phenylacetyl-CoA(4-) ⇌ CoA + ATP + phenylacetate in the intracellular. Phenylacetate:CoA ligase (EC 6.2.1.-, 6.2.1.30), no gene assigned.
- H2O + dioxygen + L-phenylalanine ⇌ NH4(+) + keto-phenylpyruvate + hydrogen peroxide in the intracellular. L-Phenylalanine:oxygen oxidoreductase (deaminating) (EC 1.4.3.2), encoded by BMQ_1397 or BMQ_4317.
- pyruvate + L-phenylalanine ⇌ keto-phenylpyruvate + L-alanine zwitterion in the intracellular. L-phenylalanine:pyruvate aminotransferase (EC 2.6.1.58), encoded by BMQ_1397 or BMQ_4317.
- oxepin-CoA ⇌ 2-(1,2-epoxy-1,2-dihydrophenyl)acetyl-CoA in the intracellular. 2-(1,2-epoxy-1,2-dihydrophenyl)acetyl-CoA isomerase (EC 5.3.3.18), encoded by BMQ_2364 or MetaCyc_GHSY_2364_MONOMER.
- H2O + 2-(1,2-epoxy-1,2-dihydrophenyl)acetyl-CoA + NADP(+) ⇌ H(+) + dioxygen + phenylacetyl-CoA(4-) + NADPH in the intracellular. phenylacetyl-CoA:oxygen oxidoreductase (1,2-epoxidizing) (EC 1.14.13.149), no gene assigned.
- CoA + 3-oxoadipyl-CoA(5-) ⇌ acetyl-CoA(4-) + succinyl-CoA(5-) in the intracellular. Succinyl-CoA:acetyl-CoA C-acyltransferase (EC 2.3.1.-, 2.3.1.16, 2.3.1.174), encoded by BMQ_5006.
- CoA + 3-oxo-5,6-dehydrosuberyl-CoA ⇌ acetyl-CoA(4-) + 2,3-didehydroadipoyl-CoA in the intracellular. R09839, encoded by BMQ_2364.
- H2O + oxepin-CoA ⇌ 3-oxo-5,6-dehydrosuberyl-CoA semialdehyde in the intracellular. 2-oxepin-2(3H)-ylideneacetyl-CoA hydrolyase (EC 3.7.1.16), no gene assigned.
- H2O + 3-oxo-5,6-dehydrosuberyl-CoA semialdehyde + NADP(+) ⇌ 2 H(+) + 3-oxo-5,6-dehydrosuberyl-CoA + NADPH in the intracellular. 3-oxo-5,6-dehydrosuberyl-CoA semialdehyde:NADP+ oxidoreductase (EC 1.17.1.7), no gene assigned.

Genes: BMQ_1728, BMQ_3587, MetaCyc_GHSY_3587_MONOMER, BMQ_4317, BMQ_1397, MetaCyc_GHSY_4948_MONOMER, MetaCyc_GHSY_1397_MONOMER, BMQ_4038, BMQ_2349, BMQ_2038, MetaCyc_GHSY_2038_MONOMER, BMQ_2364, MetaCyc_GHSY_2364_MONOMER, BMQ_2357, BMQ_5184, MetaCyc_GHSY_5007_MONOMER, MetaCyc_GHSY_2357_MONOMER, MetaCyc_GHSY_4732_MONOMER, BMQ_1952, BMQ_5006, BMQ_3588, MetaCyc_GHSY_2140_MONOMER, MetaCyc_GHSY_3588_MONOMER, MetaCyc_GHSY_3679_MONOMER, MetaCyc_GHSY_5306_MONOMER, MetaCyc_GHSY_1767_MONOMER, MetaCyc_GHSY_3199_MONOMER, MetaCyc_GHSY_397_MONOMER, MetaCyc_GHSY_404_MONOMER, MetaCyc_GHSY_823_MONOMER, MetaCyc_GHSY_903_MONOMER, MetaCyc_GHSY_2383_MONOMER, MetaCyc_GHSY_2764_MONOMER, MetaCyc_GHSY_2807_MONOMER, MetaCyc_GHSY_4945_MONOMER, MetaCyc_GHSY_5107_MONOMER